Glutathione metabolism in Streptococcus vestibularis
Subsystem of 1343.0 (lanl/friendlyNets), a genome-scale metabolic model of Streptococcus vestibularis. It holds 4 reactions and 4 genes.
The model file names no subsystems; reactions are grouped by the subsystem or pathway that their identifiers have in BiGG, VMH, KEGG or MetaCyc, so a group may be only a fragment of its pathway.

1. L-cysteinylglycine dipeptidase, EC 3.4.11.1, 3.4.11.2, 3.4.11.23
   Cys-Gly + H2O ⇌ Glycine + L-Cysteine  (cytosol)
   Genes: VED89086.1 or VED89423.1

2. gamma-L-Glutamyl-L-cysteine:glycine ligase (ADP-forming), EC 6.3.2.3
   ATP + Glycine + gamma-Glutamylcysteine → ADP + Phosphate + GSH + H+  (cytosol)
   Genes: VED88774.1

3. glutathione:NADP+ oxidoreductase, EC 1.6.4.2, 1.8.1.7
   NADP + 2 GSH ⇌ Oxidized glutathione + NADPH + H+  (cytosol)
   Genes: VED86985.1

4. L-Glutamate:L-cysteine gamma-ligase (ADP-forming), EC 6.3.2.2
   L-Glutamate + L-Cysteine + ATP → ADP + Phosphate + H+ + gamma-Glutamylcysteine  (cytosol)
   Genes: VED88774.1

Genes: VED88774.1, VED89086.1, VED89423.1, VED86985.1